One subsystem of SRR9206447.asm1 (Gibbons-Lab/2021_microbiome_course_data), a genome-scale metabolic model of an organism or community that the file does not name: 6 reactions and 1 gene.
The model file names no subsystems; reactions are grouped by the subsystem or pathway that their identifiers have in BiGG, VMH, KEGG or MetaCyc, so a group may be only a fragment of its pathway.

1. Betaine-aldehyde dehydrogenase, EC 1.2.1.8
   Betaine aldehyde + H2O + Nicotinamide adenine dinucleotide phosphate => Glycine betaine + 2 H+ + Nicotinamide adenine dinucleotide phosphate - reduced  (cytosol)

2. CHOLINE-SULFATASE-RXN, EC 3.1.6.6
   Choline sulfate + H2O => Choline + H+ + Sulfate  (cytosol)
   Genes: k141_37_91

3. Carnitine 3 dehydrogenase
   L-Carnitine + Nicotinamide adenine dinucleotide => 3 dehydrocarnitine + H+ + Nicotinamide adenine dinucleotide - reduced  (cytosol)

4. 3 oxoacid CoA transferase  Succinyl CoA dehydrocarnitine
   3 dehydrocarnitine + Succinyl-CoA => 3 dehydrocarnitine coenzyme A + Succinate  (cytosol)

5. Glycine betaine CoA C acetyltransferase
   Coenzyme A + 3 dehydrocarnitine coenzyme A <=> Acetyl-CoA + Glycine betaine coenzyme A  (cytosol)

6. Glycine betaine CoA thioesterase
   Glycine betaine coenzyme A + H2O => Coenzyme A + Glycine betaine + H+  (cytosol)

Subsystem: Alternate Carbon and Nitrogen source, Amines and Polyamines Metabolism